One subsystem of 1776.13 (emmamglass/ProbioticsAndWomensHealth), a genome-scale metabolic model of Mycolicibacterium flavescens: 19 reactions and 30 genes.
The model file names no subsystems; reactions are grouped by the subsystem or pathway that their identifiers have in BiGG, VMH, KEGG or MetaCyc, so a group may be only a fragment of its pathway.
Identifiers like mphl:MPHLCCUG_02898 are KEGG genes, often of other species, which seem to stand in for this genome's matching genes.

1. 6-phosphoglucose dehydrogenase, EC 1.1.1.49
   NADP + beta-D-Glucose 6-phosphate ⇌ 6-phospho-D-glucono-1-5-lactone + NADPH + H+  (cytosol)
   Genes: mphl:MPHLCCUG_02898

2. 6-Phosphogluconolactonase, EC 3.1.1.31
   H2O + 6-phospho-D-glucono-1-5-lactone ⇌ H+ + 6-Phospho-D-gluconate  (cytosol)
   Genes: mphl:MPHLCCUG_02900

3. Phosphogluconate Dehydrogenase (Decarboxylating), EC 1.1.1.351, 1.1.1.44
   6-Phospho-D-gluconate + NADP ⇌ D-Ribulose5-phosphate + NADPH + CO2  (cytosol)
   Genes: mphl:MPHLCCUG_00003 or mkr:MKOR_00050 or mva:Mvan_3089 or snu:SPNA45_01674

4. 5-phosphoribose isomerase, EC 5.3.1.6
   ribose-5-phosphate ⇌ D-Ribulose5-phosphate  (cytosol)
   Genes: mphl:MPHLCCUG_02596 or mhas:MHAS_01140

5. Erythrose-4-Phosphate Epimerase, EC 5.1.3.1
   D-Ribulose5-phosphate ⇌ D-Xylulose5-phosphate  (cytosol)
   Genes: mthn:4412656_02565

6. Transketolase, EC 2.2.1.1
   alpha-D-Ribose 5-phosphate + D-Xylulose5-phosphate ⇌ Sedoheptulose7-phosphate + Glyceraldehyde3-phosphate  (cytosol)
   Genes: mphl:MPHLCCUG_02896 or rfa:A3L23_04943

7. D-Fructose 6-phosphate:D-glyceraldehyde-3-phosphate glycolaldehyde transferase, EC 2.2.1.1
   D-Xylulose5-phosphate + D-Erythrose4-phosphate ⇌ Glyceraldehyde3-phosphate + 6-O-phosphonato-beta-D-fructofuranose  (cytosol)
   Genes: mphl:MPHLCCUG_02896 or rfa:A3L23_04943

8. Transaldolase, EC 2.2.1.2
   Glyceraldehyde3-phosphate + Sedoheptulose7-phosphate ⇌ D-fructose-6-phosphate + D-Erythrose4-phosphate  (cytosol)
   Genes: mva:Mvan_2719

9. 2-Deoxy-D-Ribose-5-Phosphate Acetaldehyde-Lyase (D-Glyceraldehyde-3-Phosphate-Forming), EC 4.1.2.4
   deoxyribose-5-phosphate ⇌ Acetaldehyde + Glyceraldehyde3-phosphate  (cytosol)
   Genes: tid:Thein_0176 or mphl:MPHLCCUG_04527

10. D-Xylulose 5-Phosphate D-Glyceraldehyde-3-Phosphate-Lyase (Adding Phosphate; Acetyl-Phosphate-Forming), EC 4.1.2.22, 4.1.2.9
   Phosphate + D-Xylulose5-phosphate → H2O + Glyceraldehyde3-phosphate + Acetylphosphate  (cytosol)
   Genes: msa:Mycsm_03297

11. Gluconokinase, EC 2.7.1.12
   GLCN + ATP ⇌ ADP + H+ + 6-Phospho-D-gluconate  (cytosol)
   Genes: mphl:MPHLCCUG_02579 or ttk:TST_0022

12. ATP:(R)-glycerate 2-phosphotransferase, EC 2.7.1.-, 2.7.1.165, 2.7.1.31
   ATP + Glycerate ⇌ ADP + H+ + 2-Phospho-D-glycerate  (cytosol)
   Genes: mphl:MPHLCCUG_02169 or caer:CSV91_07250

13. Ribokinase, EC 2.7.1.15
   D-Ribose + ATP ⇌ ADP + H+ + ribose-5-phosphate  (cytosol)
   Genes: mphl:MPHLCCUG_03576 or pvg:CRN77_12695

14. 5-phosphoribose pyrophosphorylase, EC 2.7.6.1
   ATP + ribose-5-phosphate ⇌ AMP + H+ + PRPP  (cytosol)
   Genes: mvq:MYVA_4610

15. Deoxyribokinase, EC 2.7.1.15
   deoxyribose-5-phosphate + ADP + H+ ⇌ Thyminose + ATP  (cytosol)
   Genes: mphl:MPHLCCUG_03576 or pvg:CRN77_12695

16. D-glucose:ubiquinone oxidoreductase, EC 1.1.5.2
   Q + ALPHA-D-GLUCOSE ⇌ Gluconolactone + QH2  (cytosol)
   Genes: ppru:FDP22_18520 or tth:TT_C0202 or plm:Plim_1972

17. D-Glucono-1,5-lactone lactonohydrolase, EC 3.1.1.17
   H2O + Gluconolactone ⇌ GLCN + H+  (cytosol)
   Genes: mass:CR152_09365

18. ATP:2-dehydro-3-deoxy-D-gluconate 6-phosphotransferase, EC 2.7.1.45
   ATP + 2-keto-3-deoxygluconate ⇌ 2-Dehydro-3-deoxy-D-galactonate 6-phosphate + ADP + H+  (cytosol)
   Genes: llp:GH975_03455 or sulz:C1J03_17390

19. Phosphoglucomutase, EC 5.4.2.2, 5.4.2.7
   Ribose 1-phosphate ⇌ alpha-D-Ribose 5-phosphate  (cytosol)
   Genes: salx:SALLE_v1c03860 or mphl:MPHLCCUG_01843

Subsystem: Pentose phosphate pathway